Cardiolipin Biosynthesis CL(11:0/i-15:0/16:0/19:0) (SMP0262290)

Organism: Mus musculus
Category: Metabolite Pathway / Metabolic

Description:
Cardiolipin (CL) is an important component of the inner mitochondrial membrane where it constitutes about 20% of the total lipid composition. It is essential for the optimal function of numerous enzymes that are involved in mitochondrial energy metabolism (Wikipedia). Cardiolipin biosynthesis occurs mainly in the mitochondria, but there also exists an alternative synthesis route for CDP-diacylglycerol that takes place in the endoplasmic reticulum. This second route may supplement this pathway. All membrane-localized enzymes are coloured dark green in the image. First, dihydroxyacetone phosphate (or glycerone phosphate) from glycolysis is used by the cytosolic enzyme glycerol-3-phosphate dehydrogenase [NAD(+)] to synthesize sn-glycerol 3-phosphate. Second, the mitochondrial outer membrane enzyme glycerol-3-phosphate acyltransferase esterifies an acyl-group to the sn-1 position of sn-glycerol 3-phosphate to form 1-acyl-sn-glycerol 3-phosphate (lysophosphatidic acid or LPA). Third, the enzyme 1-acyl-sn-glycerol-3-phosphate acyltransferase converts LPA into phosphatidic acid (PA or 1,2-diacyl-sn-glycerol 3-phosphate) by esterifying an acyl-group to the sn-2 position of the glycerol backbone. PA is then transferred to the inner mitochondrial membrane to continue cardiolipin synthesis. Fourth, magnesium-dependent phosphatidate cytidylyltransferase catalyzes the conversion of PA into CDP-diacylglycerol. Fifth, CDP-diacylglycerol--glycerol-3-phosphate 3-phosphatidyltransferase synthesizes phosphatidylglycerophosphate (PGP). Sixth, phosphatidylglycerophosphatase and protein-tyrosine phosphatase dephosphorylates PGP to form phosphatidylglycerol (PG). Last, cardiolipin synthase catalyzes the synthesis of cardiolipin by transferring a phosphatidyl group from a second CDP-diacylglycerol to PG. It requires a divalent metal cation cofactor.

Reactions among these elements:
1. Dihydroxyacetone phosphate + NADH => Glycerol 3-phosphate + NAD; catalyst: Glycerol-3-phosphate dehydrogenase [NAD(+)], cytoplasmic (Gpd1)

Proteins:
Glycerol-3-phosphate dehydrogenase [NAD(+)], cytoplasmic (Gpd1, P13707); Glycerol-3-phosphate dehydrogenase [NAD(+)], cytoplasmic (Gpd1, Q5DTS5); 1-Acyl-sn-glycerol-3-phosphate acyltransferase epsilon (Agpat5, Q9D1E8); 1-acyl-sn-glycerol-3-phosphate acyltransferase epsilon (Agpat5, Q8CGN6); Phosphatidate cytidylyltransferase 2 (Cds2, Q99L43); Phosphatidate cytidylyltransferase 2 (Cds2, Q6NSU1); CDP-diacylglycerol--glycerol-3-phosphate 3-phosphatidyltransferase, mitochondrial (Pgs1, Q8BHF7); CDP-diacylglycerol--glycerol-3-phosphate 3-phosphatidyltransferase, mitochondrial (Pgs1, Q8R4R7); Phosphatidylglycerophosphatase and protein-tyrosine phosphatase 1 (Ptpmt1, Q66GT5); Phosphatidylglycerophosphatase and protein-tyrosine phosphatase 1 (Ptpmt1, Q9D622); Glycerol-3-phosphate acyltransferase; Cardiolipin synthase

Genes in the diagram:
Gpam, Crls1

Metabolites:
Coenzyme A; Cytidine monophosphate; Cytidine triphosphate; Dihydroxyacetone phosphate; Glycerol 3-phosphate; Hydrogen Ion; Isopentadecanoyl-CoA; NAD; NADH; PG(16:0/16:0); Phosphate; Pyrophosphate; Undecanoyl-CoA; Water

References:
PMID 3027100, PMID 3755721, PMID 3015943, PMID 1721057, PMID 16682971, PMID 16141072